One subsystem of phaeogem Ectocarpus sp3 FEMALE, a genome-scale metabolic model of Ectocarpus: 3 reactions and 12 genes.

reaction | equation | compartment | EC | gene rule | PMID
ICL | D-threo-isocitrate <=> glyoxylate + succinate | cytosol | - | (Ecto_sp3_F_contig12340_1875_1) or (Ecto_sp3_F_contig1311_2381_1) or (Ecto_sp3_F_contig6643_14708_1) or (Ecto_sp3_F_contig16829_4535_1) or (Ecto_sp3_F_contig3962_10708_1) or (Ecto_sp3_F_contig334_9567_1) | -
(S)-malate:NAD+ oxidoreductase | (S)-malate + NAD+ <=> oxaloacetate + NADH + H+ | cytosol | - | (Ecto_sp3_F_contig277_8281_1) or (Ecto_sp3_F_contig1238_1901_1) or (Ecto_sp3_F_contig11008_898_1) or (Ecto_sp3_F_contig8916_17087_1) or (Ecto_sp3_F_contig468_11946_1) | -
Citrate oxaloacetate-lyase ((pro-3S)-CH2COO- -> acetyl-CoA) | acetyl-CoA + H2O + oxaloacetate => citrate + CoA + H+ | cytosol | - | Ecto_sp3_F_contig35403_9969_1 | -

Subsystem: glyoxylate cycle